Hyaluronan metabolism in Streptococcus pneumoniae GA17545
Subsystem of AGORA2 Streptococcus pneumoniae GA17545, a genome-scale metabolic model of Streptococcus pneumoniae GA17545, version 2.01. It holds 3 reactions.

- H2O + hyaluronan -> D-glucuronate + hyaluronan degradation product 1 in the extracellular space. beta-glucuronidase, hyaluronan degradation (EC 3.2.1.31), no gene assigned.
- H2O + hyaluronan degradation product 1 -> N-acetyl-D-glucosamine + hyaluronan biosynthesis, precursor 1 in the extracellular space. beta-N-acetylhexosaminidase, hyaluronan degradation (EC 3.2.1.52), no gene assigned.
- 2 H2O + hyaluronan biosynthesis, precursor 1 -> N-acetyl-D-glucosamine + D-glucuronate in the extracellular space. beta-glucuronidase, hyaluronan degradation (EC 3.2.1.31), no gene assigned.